Path2Models BMID000000140381: Sesquiterpenoid and triterpenoid biosynthesis
Organism: Leptothrix cholodnii (strain ATCC 51168 / LMG 8142 / SP-6)
3 reactions and 2 genes.
The model assigns no subsystems; reactions are grouped by the KEGG pathway of their KEGG reaction, so a group may be only a fragment of its pathway. Arrows are two-way because the pipeline did not curate directions.

1. farnesyl-diphosphate:farnesyl-diphosphate farnesyltransferase, EC 2.5.1.-, 2.5.1.103, 2.5.1.21, 2.5.1.96
   2 Farnesyl diphosphate ⇌ diphosphate(3-) + presqualene diphosphate  (intracellular)
   Genes: MetaCyc_GHYL_2590_MONOMER or MetaCyc_GHYL_2591_MONOMER

2. presqualene-diphosphate diphosphate-lyase (reducing, squalene-forming), EC 1.3.1.-, 1.3.1.96, 2.5.1.21
   H(+) + presqualene diphosphate + NADPH ⇌ diphosphate(3-) + squalene + NADP(+)  (intracellular)
   Genes: MetaCyc_GHYL_2590_MONOMER or MetaCyc_GHYL_2591_MONOMER

3. squalene,NADPH:oxygen oxidoreductase (2,3-epoxidizing), EC 1.14.13.132, 1.14.99.7
   H(+) + squalene + dioxygen + NADPH ⇌ (S)-2,3-epoxysqualene + H2O + NADP(+)  (intracellular)